One subsystem of 426430.24 (emmamglass/PATHGENN), a genome-scale metabolic model of Staphylococcus aureus subsp. aureus str. Newman: 9 reactions and 13 genes.
The model file names no subsystems; reactions are grouped by the subsystem or pathway that their identifiers have in BiGG, VMH, KEGG or MetaCyc, so a group may be only a fragment of its pathway.
Identifiers like sac:SACOL0233 are KEGG genes, often of other species, which seem to stand in for this genome's matching genes.

1. 2,3-cis-polyol(DPN) dehydrogenase (C3-5), EC 1.1.1.9
   Xylitol + NAD <-> D-Lyxulose + NADH + H+  (cytosol)
   Genes: sac:SACOL0233 or sac:SACOL0235

2. CTP:D-ribitol-5-phosphate cytidylyltransferase, EC 2.7.7.40
   Ribitol 5-phosphate + CTP <-> CDP-ribitol + PPi  (cytosol)
   Genes: sau:SA0245 or sau:SA0241

3. 2,5-dioxopentanoate:NADP+ 5-oxidoreductase, EC 1.2.1.26, 1.2.1.3
   2,5-Dioxopentanoate + H2O + NADP <-> NADPH + 2-Oxoglutarate + 2 H+  (cytosol)
   Genes: sam:MW1861 or sac:SACOL0154 or sau:SA1924

4. D-Ribitol-5-phosphate:NADP+ 2-oxidoreductase, EC 1.1.1.137, 1.1.1.405
   NADP + Ribitol 5-phosphate <-> NADPH + H+ + D-Ribulose5-phosphate  (cytosol)
   Genes: sac:SACOL0237 or sam:MW0232

5. ATP:D-ribulose 5-phosphotransferase, EC 2.7.1.16
   alpha-D-Ribulose + ATP <-> ADP + H+ + D-Ribulose5-phosphate  (cytosol)
   Genes: sac:SACOL0598

6. GALU, EC 2.7.7.9
   UTP + Glucose-1-phosphate <-> PPi + UDP-glucose  (cytosol)
   Genes: sau:SA2288

7. ATP:L-ribulose 5-phosphotransferase, EC 2.7.1.16
   L-Ribulose + ATP <-> L-ribulose-5-phosphate + ADP + H+  (cytosol)
   Genes: sac:SACOL0598

8. Ribulose Phosphate 3 Epimerase, EC 5.-.-.-, 5.1.3.1, 5.1.3.22
   L-ribulose-5-phosphate <-> L-Xylulose 5-phosphate  (cytosol)
   Genes: src:M271_39285

9. D-Altronate:NAD+ 3-oxidoreductase, EC 1.1.1.58
   D-Altronate + NAD <-> D-Tagaturonate + NADH + H+  (cytosol)
   Genes: sbu:SpiBuddy_3010

Subsystem: Pentose and glucuronate interconversions